One subsystem of 1034345.3 (emmamglass/ProbioticsAndWomensHealth), a genome-scale metabolic model of Senegalimassilia anaerobia JC110: 3 reactions and 4 genes.
The model file names no subsystems; reactions are grouped by the subsystem or pathway that their identifiers have in BiGG, VMH, KEGG or MetaCyc, so a group may be only a fragment of its pathway.
Gene identifiers with a prefix, such as acc:BDGL_000404, appear to be sequence matches in KEGG and can belong to other species.

- (4S,7R)-4-Isopropenyl-7-methyl-2-oxo-oxepanone + H2O -> (3S)-6-Hydroxy-3-isopropenyl-heptanoate + H+ in the cytosol. 4-isopropenyl-7-methyloxepan-2-one lactonohydrolase (EC 3.1.1.83), encoded by acc:BDGL_000404 or lmoi:VV02_16325 or lmoi:VV02_08280.
- cis-2-Methyl-5-isopropylhexa-2,5-dienoyl-CoA + H2O <-> 3-Hydroxy-2,6-dimethyl-5-methylene-heptanoyl-CoA in the cytosol. cis-2-Methyl-5-isopropylhexa-2,5-dienoyl-CoA hydro-lyase (EC 4.2.1.17), encoded by azi:AzCIB_2505.
- trans-2-Methyl-5-isopropylhexa-2,5-dienoyl-CoA + H2O <-> 3-Hydroxy-2,6-dimethyl-5-methylene-heptanoyl-CoA in the cytosol. trans-2-Methyl-5-isopropylhexa-2,5-dienoyl-CoA hydro-lyase (EC 4.2.1.17), encoded by azi:AzCIB_2505.

Genes: acc:BDGL_000404, lmoi:VV02_16325, lmoi:VV02_08280, azi:AzCIB_2505

Subsystem: Limonene and pinene degradation